# Biosynthesis of amino acids - Aeromonas rivuli
KEGG pathway ariv01230
Organism: Aeromonas rivuli (Prokaryotes > Bacteria > other Gammaproteobacteria > Aeromonas)
Derived from the reference map by orthology, which does not show that the pathway is active here.
Class: Pathway map

## Valine/isoleucine biosynthesis, pyruvate => valine / 2-oxobutanoate => isoleucine (module M00019, complete in this genome)
1. Pyruvate => (S)-2-Acetolactate. (S)-2-Acetolactate + CO2 <=> 2 Pyruvate (R00226, EC 2.2.1.6). Catalysed by acetolactate synthase I/II/III large subunit: ilvG (KYK33_00560), KYK33_16305; acetolactate synthase I/III small subunit: ilvN (KYK33_16300); acetolactate synthase II small subunit: ilvM (KYK33_00565).
2. (S)-2-Acetolactate <=> 3-Hydroxy-3-methyl-2-oxobutanoic acid (R05071, EC 1.1.1.86). Catalysed by ketol-acid reductoisomerase: ilvC (KYK33_00460).
3. 3-Hydroxy-3-methyl-2-oxobutanoic acid => (R)-2,3-Dihydroxy-3-methylbutanoate. (R)-2,3-Dihydroxy-3-methylbutanoate + NADP+ <=> 3-Hydroxy-3-methyl-2-oxobutanoic acid + NADPH + H+ (R04440, EC 1.1.1.86). Catalysed by ketol-acid reductoisomerase: ilvC.
- Alternative to steps 2-3: (S)-2-Acetolactate => (R)-2,3-Dihydroxy-3-methylbutanoate. (R)-2,3-Dihydroxy-3-methylbutanoate + NADP+ <=> (S)-2-Acetolactate + NADPH + H+ (R04439, EC 1.1.1.86). Catalysed by ketol-acid reductoisomerase: ilvC.
4. (R)-2,3-Dihydroxy-3-methylbutanoate => 3-Methyl-2-oxobutanoic acid. (R)-2,3-Dihydroxy-3-methylbutanoate <=> 3-Methyl-2-oxobutanoic acid + H2O (R04441, EC 4.2.1.9). Catalysed by dihydroxy-acid dehydratase: ilvD (KYK33_00575).
5. 3-Methyl-2-oxobutanoic acid <=> L-Valine. L-Valine + 2-Oxoglutarate <=> 3-Methyl-2-oxobutanoic acid + L-Glutamate (R01214, EC 2.6.1.42). Catalysed by branched-chain amino acid aminotransferase: KYK33_00570.
6. New starting compound: 2-Oxobutanoate => (S)-2-Aceto-2-hydroxybutanoate. Pyruvate + 2-Oxobutanoate <=> (S)-2-Aceto-2-hydroxybutanoate + CO2 (R08648, EC 2.2.1.6). Catalysed by acetolactate synthase I/II/III large subunit: ilvG, KYK33_16305; acetolactate synthase I/III small subunit: ilvN; acetolactate synthase II small subunit: ilvM.
7. (S)-2-Aceto-2-hydroxybutanoate <=> (R)-3-Hydroxy-3-methyl-2-oxopentanoate (R05069, EC 1.1.1.86). Catalysed by ketol-acid reductoisomerase: ilvC.
8. (R)-3-Hydroxy-3-methyl-2-oxopentanoate => (R)-2,3-Dihydroxy-3-methylpentanoate. (R)-2,3-Dihydroxy-3-methylpentanoate + NADP+ <=> (R)-3-Hydroxy-3-methyl-2-oxopentanoate + NADPH + H+ (R05068, EC 1.1.1.86). Catalysed by ketol-acid reductoisomerase: ilvC.
9. (R)-2,3-Dihydroxy-3-methylpentanoate => (S)-3-Methyl-2-oxopentanoic acid. (R)-2,3-Dihydroxy-3-methylpentanoate <=> (S)-3-Methyl-2-oxopentanoic acid + H2O (R05070, EC 4.2.1.9). Catalysed by dihydroxy-acid dehydratase: ilvD.
10. (S)-3-Methyl-2-oxopentanoic acid <=> L-Isoleucine. L-Isoleucine + 2-Oxoglutarate <=> (S)-3-Methyl-2-oxopentanoic acid + L-Glutamate (R02199, EC 2.6.1.42). Catalysed by branched-chain amino acid aminotransferase: KYK33_00570.

## Lysine biosynthesis, succinyl-DAP pathway, aspartate => lysine (module M00016, complete in this genome)
1. L-Aspartate => 4-Phospho-L-aspartate. ATP + L-Aspartate <=> ADP + 4-Phospho-L-aspartate (R00480, EC 2.7.2.4). Catalysed by aspartate kinase: KYK33_03235, lysC (KYK33_11780); bifunctional aspartokinase / homoserine dehydrogenase 1: thrA (KYK33_06700); bifunctional aspartokinase / homoserine dehydrogenase 2: KYK33_17780.
2. 4-Phospho-L-aspartate => L-Aspartate 4-semialdehyde. L-Aspartate 4-semialdehyde + Orthophosphate + NADP+ <=> 4-Phospho-L-aspartate + NADPH + H+ (R02291, EC 1.2.1.11). Catalysed by aspartate-semialdehyde dehydrogenase: KYK33_08555, asd (KYK33_09055).
3. L-Aspartate 4-semialdehyde => (2S,4S)-4-Hydroxy-2,3,4,5-tetrahydrodipicolinate. L-Aspartate 4-semialdehyde + Pyruvate <=> (2S,4S)-4-Hydroxy-2,3,4,5-tetrahydrodipicolinate + H2O (R10147, EC 4.3.3.7). Catalysed by 4-hydroxy-tetrahydrodipicolinate synthase: dapA (KYK33_02870), dapA (KYK33_04410).
4. (2S,4S)-4-Hydroxy-2,3,4,5-tetrahydrodipicolinate => 2,3,4,5-Tetrahydrodipicolinate. 2,3,4,5-Tetrahydrodipicolinate + NAD+ + H2O <=> (2S,4S)-4-Hydroxy-2,3,4,5-tetrahydrodipicolinate + NADH + H+ (R04198, EC 1.17.1.8). Catalysed by 4-hydroxy-tetrahydrodipicolinate reductase: dapB (KYK33_12340). Alternatively: 2,3,4,5-Tetrahydrodipicolinate + NADP+ + H2O <=> (2S,4S)-4-Hydroxy-2,3,4,5-tetrahydrodipicolinate + NADPH + H+ (R04199, EC 1.17.1.8). Catalysed by 4-hydroxy-tetrahydrodipicolinate reductase: dapB.
5. 2,3,4,5-Tetrahydrodipicolinate => N-Succinyl-2-L-amino-6-oxoheptanedioate. Succinyl-CoA + 2,3,4,5-Tetrahydrodipicolinate + H2O <=> CoA + N-Succinyl-2-L-amino-6-oxoheptanedioate (R04365, EC 2.3.1.117). Catalysed by 2,3,4,5-tetrahydropyridine-2,6-dicarboxylate N-succinyltransferase: dapD (KYK33_14880).
6. N-Succinyl-2-L-amino-6-oxoheptanedioate => N-Succinyl-LL-2,6-diaminoheptanedioate. N-Succinyl-LL-2,6-diaminoheptanedioate + 2-Oxoglutarate <=> N-Succinyl-2-L-amino-6-oxoheptanedioate + L-Glutamate (R04475, EC 2.6.1.17). Catalysed by acetylornithine/N-succinyldiaminopimelate aminotransferase: KYK33_15360.
7. N-Succinyl-LL-2,6-diaminoheptanedioate => LL-2,6-Diaminoheptanedioate. N-Succinyl-LL-2,6-diaminoheptanedioate + H2O <=> Succinate + LL-2,6-Diaminoheptanedioate (R02734, EC 3.5.1.18). Catalysed by succinyl-diaminopimelate desuccinylase: dapE (KYK33_07245).
8. LL-2,6-Diaminoheptanedioate <=> meso-2,6-Diaminoheptanedioate (R02735, EC 5.1.1.7). Catalysed by diaminopimelate epimerase: dapF (KYK33_01480).
9. meso-2,6-Diaminoheptanedioate => L-Lysine. meso-2,6-Diaminoheptanedioate <=> L-Lysine + CO2 (R00451, EC 4.1.1.20). Catalysed by diaminopimelate decarboxylase: lysA (KYK33_01475).

## Methionine biosynthesis, aspartate => homoserine => methionine (module M00017, complete in this genome)
1. L-Aspartate => 4-Phospho-L-aspartate. Reaction R00480 (KYK33_03235, lysC, thrA, KYK33_17780), as in step 1 of module M00016.
2. 4-Phospho-L-aspartate => L-Aspartate 4-semialdehyde. Reaction R02291 (KYK33_08555, asd), as in step 2 of module M00016.
3. L-Aspartate 4-semialdehyde => L-Homoserine. L-Homoserine + NAD+ <=> L-Aspartate 4-semialdehyde + NADH + H+ (R01773, EC 1.1.1.3). Catalysed by bifunctional aspartokinase / homoserine dehydrogenase 1: thrA; bifunctional aspartokinase / homoserine dehydrogenase 2: KYK33_17780. Alternatively: L-Homoserine + NADP+ <=> L-Aspartate 4-semialdehyde + NADPH + H+ (R01775, EC 1.1.1.3). Catalysed by bifunctional aspartokinase / homoserine dehydrogenase 1: thrA; bifunctional aspartokinase / homoserine dehydrogenase 2: KYK33_17780.
4. L-Homoserine => O-Succinyl-L-homoserine. Succinyl-CoA + L-Homoserine <=> CoA + O-Succinyl-L-homoserine (R01777, EC 2.3.1.46). Catalysed by homoserine O-succinyltransferase/O-acetyltransferase: metA (KYK33_01545).
5. O-Succinyl-L-homoserine => L-Cystathionine. O-Succinyl-L-homoserine + L-Cysteine <=> L-Cystathionine + Succinate (R03260, EC 2.5.1.48). Catalysed by cystathionine gamma-synthase: metB (KYK33_17785).
6. From the product of step 3: L-Homoserine => O-Phospho-L-homoserine. ATP + L-Homoserine <=> ADP + O-Phospho-L-homoserine (R01771, EC 2.7.1.39). Catalysed by homoserine kinase: thrB (KYK33_06705).
7. O-Phospho-L-homoserine => L-Cystathionine. Reaction R13363. No gene is listed for this step.
8. L-Cystathionine => L-Homocysteine. L-Cystathionine + H2O <=> L-Homocysteine + Ammonia + Pyruvate (R01286, EC 4.4.1.13). Catalysed by cysteine-S-conjugate beta-lyase: KYK33_06300, KYK33_13580.
9. L-Homocysteine => L-Methionine. 5-Methyltetrahydrofolate + L-Homocysteine <=> Tetrahydrofolate + L-Methionine (R00946, EC 2.1.1.13). Catalysed by 5-methyltetrahydrofolate--homocysteine methyltransferase: metH (KYK33_01555). Alternatively: 5-Methyltetrahydropteroyltri-L-glutamate + L-Homocysteine <=> Tetrahydropteroyltri-L-glutamate + L-Methionine (R04405, EC 2.1.1.14). Catalysed by 5-methyltetrahydropteroyltriglutamate--homocysteine methyltransferase: metE (KYK33_11615).

## Histidine biosynthesis, PRPP => histidine (module M00026, complete in this genome)
1. 5-Phospho-alpha-D-ribose 1-diphosphate => 1-(5-Phospho-D-ribosyl)-ATP. 1-(5-Phospho-D-ribosyl)-ATP + Diphosphate <=> ATP + 5-Phospho-alpha-D-ribose 1-diphosphate (R01071, EC 2.4.2.17). Catalysed by ATP phosphoribosyltransferase: hisG (KYK33_10740).
2. 1-(5-Phospho-D-ribosyl)-ATP => Phosphoribosyl-AMP. 1-(5-Phospho-D-ribosyl)-ATP + H2O <=> Phosphoribosyl-AMP + Diphosphate (R04035, EC 3.6.1.31). Catalysed by phosphoribosyl-AMP cyclohydrolase / phosphoribosyl-ATP pyrophosphohydrolase: KYK33_10775.
3. Phosphoribosyl-AMP => 5-(5-Phospho-D-ribosylaminoformimino)-1-(5-phosphoribosyl)-imidazole-4-carboxamide. Phosphoribosyl-AMP + H2O <=> 5-(5-Phospho-D-ribosylaminoformimino)-1-(5-phosphoribosyl)-imidazole-4-carboxamide (R04037, EC 3.5.4.19). Catalysed by phosphoribosyl-AMP cyclohydrolase / phosphoribosyl-ATP pyrophosphohydrolase: KYK33_10775.
4. 5-(5-Phospho-D-ribosylaminoformimino)-1-(5-phosphoribosyl)-imidazole-4-carboxamide <=> N-(5'-Phospho-D-1'-ribulosylformimino)-5-amino-1-(5''-phospho-D-ribosyl)-4-imidazolecarboxamide (R04640, EC 5.3.1.16). Catalysed by phosphoribosylformimino-5-aminoimidazole carboxamide ribotide isomerase: hisA (KYK33_10765).
5. N-(5'-Phospho-D-1'-ribulosylformimino)-5-amino-1-(5''-phospho-D-ribosyl)-4-imidazolecarboxamide => D-erythro-1-(Imidazol-4-yl)glycerol 3-phosphate. N-(5'-Phospho-D-1'-ribulosylformimino)-5-amino-1-(5''-phospho-D-ribosyl)-4-imidazolecarboxamide + L-Glutamine <=> D-erythro-1-(Imidazol-4-yl)glycerol 3-phosphate + 1-(5'-Phosphoribosyl)-5-amino-4-imidazolecarboxamide + L-Glutamate (R04558, EC 4.3.2.10). Catalysed by imidazole glycerol-phosphate synthase subunit HisF: hisF (KYK33_10770); imidazole glycerol-phosphate synthase subunit HisH: hisH (KYK33_10760).
6. D-erythro-1-(Imidazol-4-yl)glycerol 3-phosphate => 3-(Imidazol-4-yl)-2-oxopropyl phosphate. D-erythro-1-(Imidazol-4-yl)glycerol 3-phosphate <=> 3-(Imidazol-4-yl)-2-oxopropyl phosphate + H2O (R03457, EC 4.2.1.19). Catalysed by imidazoleglycerol-phosphate dehydratase / histidinol-phosphatase: hisB (KYK33_10755).
7. 3-(Imidazol-4-yl)-2-oxopropyl phosphate => L-Histidinol phosphate. L-Histidinol phosphate + 2-Oxoglutarate <=> 3-(Imidazol-4-yl)-2-oxopropyl phosphate + L-Glutamate (R03243, EC 2.6.1.9). Catalysed by histidinol-phosphate aminotransferase: hisC (KYK33_10750).
8. L-Histidinol phosphate => L-Histidinol. L-Histidinol phosphate + H2O <=> L-Histidinol + Orthophosphate (R03013, EC 3.1.3.15). Catalysed by imidazoleglycerol-phosphate dehydratase / histidinol-phosphatase: hisB; histidinol-phosphatase: KYK33_18300.
9. L-Histidinol => L-Histidinal. L-Histidinol + NAD+ <=> L-Histidinal + NADH + H+ (R03012, EC 1.1.1.23). Catalysed by histidinol dehydrogenase: hisD (KYK33_10745).
10. L-Histidinal => L-Histidine. L-Histidinal + H2O + NAD+ <=> L-Histidine + NADH + H+ (R01163, EC 1.1.1.23). Catalysed by histidinol dehydrogenase: hisD.

## Shikimate pathway, phosphoenolpyruvate + erythrose-4P => chorismate (module M00022, complete in this genome)
1. Phosphoenolpyruvate + D-Erythrose 4-phosphate => 2-Dehydro-3-deoxy-D-arabino-heptonate 7-phosphate. Phosphoenolpyruvate + D-Erythrose 4-phosphate + H2O <=> 2-Dehydro-3-deoxy-D-arabino-heptonate 7-phosphate + Orthophosphate (R01826, EC 2.5.1.54). Catalysed by 3-deoxy-7-phosphoheptulonate synthase: KYK33_05865, KYK33_08095, aroG (KYK33_10540), KYK33_12760.
2. 2-Dehydro-3-deoxy-D-arabino-heptonate 7-phosphate => 3-Dehydroquinate. 2-Dehydro-3-deoxy-D-arabino-heptonate 7-phosphate <=> 3-Dehydroquinate + Orthophosphate (R03083, EC 4.2.3.4). Catalysed by 3-dehydroquinate synthase: aroB (KYK33_15455).
3. 3-Dehydroquinate => 3-Dehydroshikimate. 3-Dehydroquinate <=> 3-Dehydroshikimate + H2O (R03084, EC 4.2.1.10). Catalysed by 3-dehydroquinate dehydratase II: aroQ (KYK33_05395).
4. 3-Dehydroshikimate => Shikimate. Shikimate + NADP+ <=> 3-Dehydroshikimate + NADPH + H+ (R02413, EC 1.1.1.25). Catalysed by shikimate dehydrogenase: aroE (KYK33_00850).
5. Shikimate => Shikimate 3-phosphate. ATP + Shikimate <=> ADP + Shikimate 3-phosphate (R02412, EC 2.7.1.71). Catalysed by shikimate kinase: aroK (KYK33_15460).
6. Shikimate 3-phosphate => 5-O-(1-Carboxyvinyl)-3-phosphoshikimate. Phosphoenolpyruvate + Shikimate 3-phosphate <=> Orthophosphate + 5-O-(1-Carboxyvinyl)-3-phosphoshikimate (R03460, EC 2.5.1.19). Catalysed by 3-phosphoshikimate 1-carboxyvinyltransferase: aroA (KYK33_10545).
7. 5-O-(1-Carboxyvinyl)-3-phosphoshikimate => Chorismate. 5-O-(1-Carboxyvinyl)-3-phosphoshikimate <=> Chorismate + Orthophosphate (R01714, EC 4.2.3.5). Catalysed by chorismate synthase: aroC (KYK33_10635).

## Tryptophan biosynthesis, chorismate => tryptophan (module M00023, complete in this genome)
1. Chorismate => Anthranilate. Chorismate + Ammonia <=> Anthranilate + Pyruvate + H2O (R00985, EC 4.1.3.27). Catalysed by anthranilate synthase component I: KYK33_07090; anthranilate synthase component II: KYK33_07080. Alternatively: Chorismate + L-Glutamine <=> Anthranilate + Pyruvate + L-Glutamate (R00986, EC 4.1.3.27). Catalysed by anthranilate synthase component I: KYK33_07090; anthranilate synthase component II: KYK33_07080.
2. Anthranilate => N-(5-Phospho-D-ribosyl)anthranilate. N-(5-Phospho-D-ribosyl)anthranilate + Diphosphate <=> Anthranilate + 5-Phospho-alpha-D-ribose 1-diphosphate (R01073, EC 2.4.2.18). Catalysed by anthranilate phosphoribosyltransferase: trpD (KYK33_07075).
3. N-(5-Phospho-D-ribosyl)anthranilate <=> 1-(2-Carboxyphenylamino)-1-deoxy-D-ribulose 5-phosphate (R03509, EC 5.3.1.24). Catalysed by indole-3-glycerol phosphate synthase / phosphoribosylanthranilate isomerase: trpCF (KYK33_07070).
4. 1-(2-Carboxyphenylamino)-1-deoxy-D-ribulose 5-phosphate => Indoleglycerol phosphate. 1-(2-Carboxyphenylamino)-1-deoxy-D-ribulose 5-phosphate <=> Indoleglycerol phosphate + CO2 + H2O (R03508, EC 4.1.1.48). Catalysed by indole-3-glycerol phosphate synthase / phosphoribosylanthranilate isomerase: trpCF.
5. Indoleglycerol phosphate => L-Tryptophan. L-Serine + Indoleglycerol phosphate <=> L-Tryptophan + D-Glyceraldehyde 3-phosphate + H2O (R02722, EC 4.2.1.20). Catalysed by tryptophan synthase alpha chain: trpA (KYK33_07060); tryptophan synthase beta chain: trpB (KYK33_07065).

## Glycolysis, core module involving three-carbon compounds (module M00002, complete in this genome)
1. Glycerone phosphate <=> D-Glyceraldehyde 3-phosphate. D-Glyceraldehyde 3-phosphate <=> Glycerone phosphate (R01015, EC 5.3.1.1). Catalysed by triosephosphate isomerase (TIM): tpiA (KYK33_05585), tpiA (KYK33_10945).
2. D-Glyceraldehyde 3-phosphate <=> 3-Phospho-D-glyceroyl phosphate. D-Glyceraldehyde 3-phosphate + Orthophosphate + NAD+ <=> 3-Phospho-D-glyceroyl phosphate + NADH + H+ (R01061, EC 1.2.1.12). Catalysed by glyceraldehyde 3-phosphate dehydrogenase (phosphorylating): gap (KYK33_03735), KYK33_05305.
3. 3-Phospho-D-glyceroyl phosphate <=> 3-Phospho-D-glycerate. ATP + 3-Phospho-D-glycerate <=> ADP + 3-Phospho-D-glyceroyl phosphate (R01512, EC 2.7.2.3). Catalysed by phosphoglycerate kinase: KYK33_16810.
4. 3-Phospho-D-glycerate <=> 2-Phospho-D-glycerate. 2-Phospho-D-glycerate <=> 3-Phospho-D-glycerate (R01518, EC 5.4.2.12). Catalysed by 2,3-bisphosphoglycerate-independent phosphoglycerate mutase: gpmM (KYK33_18665).
5. 2-Phospho-D-glycerate <=> Phosphoenolpyruvate. 2-Phospho-D-glycerate <=> Phosphoenolpyruvate + H2O (R00658, EC 4.2.1.11). Catalysed by enolase 1/2/3: eno (KYK33_16645).
6. Phosphoenolpyruvate => Pyruvate. ATP + Pyruvate <=> ADP + Phosphoenolpyruvate (R00200, EC 2.7.1.40). Catalysed by pyruvate kinase: pyk (KYK33_00245), pykF (KYK33_06540), pyk (KYK33_13990).

## Ornithine biosynthesis, glutamate => ornithine (module M00028, complete in this genome)
1. L-Glutamate => N-Acetyl-L-glutamate. Acetyl-CoA + L-Glutamate <=> CoA + N-Acetyl-L-glutamate (R00259, EC 2.3.1.1). Catalysed by amino-acid N-acetyltransferase: argA (KYK33_11775).
2. N-Acetyl-L-glutamate => N-Acetyl-L-glutamate 5-phosphate. ATP + N-Acetyl-L-glutamate <=> ADP + N-Acetyl-L-glutamate 5-phosphate (R02649, EC 2.7.2.8). Catalysed by acetylglutamate kinase: argB (KYK33_17720).
3. N-Acetyl-L-glutamate 5-phosphate => N-Acetyl-L-glutamate 5-semialdehyde. N-Acetyl-L-glutamate 5-semialdehyde + Orthophosphate + NADP+ <=> N-Acetyl-L-glutamate 5-phosphate + NADPH + H+ (R03443, EC 1.2.1.38). Catalysed by N-acetyl-gamma-glutamyl-phosphate reductase: argC (KYK33_17725).
4. N-Acetyl-L-glutamate 5-semialdehyde => N-Acetylornithine. N-Acetylornithine + 2-Oxoglutarate <=> N-Acetyl-L-glutamate 5-semialdehyde + L-Glutamate (R02283, EC 2.6.1.11). Catalysed by acetylornithine/N-succinyldiaminopimelate aminotransferase: KYK33_15360.
5. N-Acetylornithine => L-Ornithine. N-Acetylornithine + H2O <=> Acetate + L-Ornithine (R00669, EC 3.5.1.16). Catalysed by acetylornithine deacetylase: argE (KYK33_17730).

## Pentose phosphate pathway, non-oxidative phase, fructose-6P => ribose-5P (module M00007, complete in this genome)
1. D-Fructose 6-phosphate + D-Glyceraldehyde 3-phosphate <=> D-Erythrose 4-phosphate + D-Xylulose 5-phosphate (R01067, EC 2.2.1.1). Catalysed by transketolase: tkt (KYK33_15140).
2. D-Erythrose 4-phosphate + D-Fructose 6-phosphate <=> Sedoheptulose 7-phosphate + D-Glyceraldehyde 3-phosphate. Sedoheptulose 7-phosphate + D-Glyceraldehyde 3-phosphate <=> D-Erythrose 4-phosphate + D-Fructose 6-phosphate (R08575, EC 2.2.1.2). Catalysed by transaldolase: tal (KYK33_15200).
3. Sedoheptulose 7-phosphate + D-Glyceraldehyde 3-phosphate <=> D-Ribose 5-phosphate + D-Xylulose 5-phosphate (R01641, EC 2.2.1.1). Catalysed by transketolase: tkt.
4. D-Xylulose 5-phosphate <=> D-Ribulose 5-phosphate. D-Ribulose 5-phosphate <=> D-Xylulose 5-phosphate (R01529, EC 5.1.3.1). Catalysed by ribulose-phosphate 3-epimerase: rpe (KYK33_15435).
5. D-Ribulose 5-phosphate <=> D-Ribose 5-phosphate. D-Ribose 5-phosphate <=> D-Ribulose 5-phosphate (R01056, EC 5.3.1.6). Catalysed by ribose 5-phosphate isomerase A: rpiA (KYK33_12355).

## Citrate cycle, first carbon oxidation, oxaloacetate => 2-oxoglutarate (module M00010, complete in this genome)
1. Oxaloacetate + Acetyl-CoA => Citrate. Citrate + CoA <=> Acetyl-CoA + H2O + Oxaloacetate (R00351, EC 2.3.3.1, 2.3.3.5). Catalysed by citrate synthase: KYK33_10415; 2-methylcitrate synthase: prpC (KYK33_06805).
2. Citrate => Isocitrate. Citrate <=> cis-Aconitate + H2O (R01325, EC 4.2.1.3). Catalysed by aconitate hydratase 2 / 2-methylisocitrate dehydratase: acnB (KYK33_02645). Then: Isocitrate <=> cis-Aconitate + H2O (R01900, EC 4.2.1.3). Catalysed by aconitate hydratase 2 / 2-methylisocitrate dehydratase: acnB. Alternatively: Citrate <=> Isocitrate (R01324, EC 4.2.1.3). Catalysed by aconitate hydratase 2 / 2-methylisocitrate dehydratase: acnB.
3. Isocitrate => 2-Oxoglutarate. Isocitrate + NADP+ <=> Oxalosuccinate + NADPH + H+ (R01899, EC 1.1.1.42). Catalysed by isocitrate dehydrogenase: icd (KYK33_13545). Then: Oxalosuccinate <=> 2-Oxoglutarate + CO2 (R00268, EC 1.1.1.42). Catalysed by isocitrate dehydrogenase: icd. Alternatively: Isocitrate + NADP+ <=> 2-Oxoglutarate + CO2 + NADPH + H+ (R00267, EC 1.1.1.42). Catalysed by isocitrate dehydrogenase: icd. Alternatively: Isocitrate + NAD+ <=> 2-Oxoglutarate + CO2 + NADH + H+ (R00709, EC 1.1.1.41). Catalysed by isocitrate dehydrogenase (NAD+): KYK33_14975.

## Serine biosynthesis, glycerate-3P => serine (module M00020, complete in this genome)
1. 3-Phospho-D-glycerate <=> 3-Phosphonooxypyruvate. 3-Phospho-D-glycerate + NAD+ <=> 3-Phosphonooxypyruvate + NADH + H+ (R01513, EC 1.1.1.95). Catalysed by D-3-phosphoglycerate dehydrogenase / 2-oxoglutarate reductase: KYK33_06440, serA (KYK33_12360).
2. 3-Phosphonooxypyruvate <=> O-Phospho-L-serine. O-Phospho-L-serine + 2-Oxoglutarate <=> 3-Phosphonooxypyruvate + L-Glutamate (R04173, EC 2.6.1.52). Catalysed by phosphoserine aminotransferase: serC (KYK33_10550).
3. O-Phospho-L-serine => L-Serine. O-Phospho-L-serine + H2O <=> L-Serine + Orthophosphate (R00582, EC 3.1.3.3). Catalysed by phosphoserine phosphatase: serB (KYK33_03390).

## Phenylalanine biosynthesis, chorismate => phenylpyruvate => phenylalanine (module M00024, complete in this genome)
1. Chorismate <=> Prephenate (R01715, EC 5.4.99.5). Catalysed by chorismate mutase / prephenate dehydratase: KYK33_06010; chorismate mutase / prephenate dehydrogenase: tyrA (KYK33_12755).
2. Prephenate => Phenylpyruvate. Prephenate <=> Phenylpyruvate + H2O + CO2 (R01373, EC 4.2.1.51). Catalysed by chorismate mutase / prephenate dehydratase: KYK33_06010.
3. Phenylpyruvate => L-Phenylalanine. L-Phenylalanine + 2-Oxoglutarate <=> Phenylpyruvate + L-Glutamate (R00694, EC 2.6.1.1, 2.6.1.57, 2.6.1.9). Catalysed by aspartate aminotransferase: KYK33_07875; histidinol-phosphate aminotransferase: hisC; aromatic-amino-acid transaminase: KYK33_17535.

## Tyrosine biosynthesis, chorismate => HPP => tyrosine (module M00025, complete in this genome)
1. Chorismate => Prephenate. Reaction R01715 (KYK33_06010, tyrA), as in step 1 of module M00024.
2. Prephenate => 3-(4-Hydroxyphenyl)pyruvate. Prephenate + NAD+ <=> 3-(4-Hydroxyphenyl)pyruvate + CO2 + NADH + H+ (R01728, EC 1.3.1.12). Catalysed by chorismate mutase / prephenate dehydrogenase: tyrA.
3. 3-(4-Hydroxyphenyl)pyruvate => L-Tyrosine. L-Tyrosine + 2-Oxoglutarate <=> 3-(4-Hydroxyphenyl)pyruvate + L-Glutamate (R00734, EC 2.6.1.1, 2.6.1.57, 2.6.1.9). Catalysed by aspartate aminotransferase: KYK33_07875; histidinol-phosphate aminotransferase: hisC; aromatic-amino-acid transaminase: KYK33_17535.

## Proline biosynthesis, glutamate => proline (module M00015, complete in this genome)
1. L-Glutamate => L-Glutamyl 5-phosphate. ATP + L-Glutamate <=> ADP + L-Glutamyl 5-phosphate (R00239, EC 2.7.2.11). Catalysed by glutamate 5-kinase: proB (KYK33_04850).
2. L-Glutamyl 5-phosphate => L-Glutamate 5-semialdehyde. L-Glutamate 5-semialdehyde + Orthophosphate + NADP+ <=> L-Glutamyl 5-phosphate + NADPH + H+ (R03313, EC 1.2.1.41). Catalysed by glutamate-5-semialdehyde dehydrogenase: KYK33_04855.
3. L-Glutamate 5-semialdehyde => (S)-1-Pyrroline-5-carboxylate. L-Glutamate 5-semialdehyde <=> (S)-1-Pyrroline-5-carboxylate + H2O (R03314). Non-enzymatic.
4. (S)-1-Pyrroline-5-carboxylate => L-Proline. L-Proline + NADP+ <=> (S)-1-Pyrroline-5-carboxylate + NADPH + H+ (R01251, EC 1.5.1.2). Catalysed by pyrroline-5-carboxylate reductase: proC (KYK33_03445).

## Arginine biosynthesis, ornithine => arginine (module M00844, complete in this genome)
1. Carbamoyl phosphate + L-Ornithine => L-Citrulline. Carbamoyl phosphate + L-Ornithine <=> Orthophosphate + L-Citrulline (R01398, EC 2.1.3.3). Catalysed by ornithine carbamoyltransferase: KYK33_17715, argF (KYK33_18860).
2. L-Citrulline + L-Aspartate => N-(L-Arginino)succinate. ATP + L-Citrulline + L-Aspartate <=> AMP + Diphosphate + N-(L-Arginino)succinate (R01954, EC 6.3.4.5). Catalysed by argininosuccinate synthase: KYK33_17710.
3. N-(L-Arginino)succinate => L-Arginine + Fumarate. N-(L-Arginino)succinate <=> Fumarate + L-Arginine (R01086, EC 4.3.2.1). Catalysed by argininosuccinate lyase: argH (KYK33_17705).

## Cysteine biosynthesis, serine => cysteine (module M00021, complete in this genome)
1. L-Serine => O-Acetyl-L-serine. L-Serine + Acetyl-CoA <=> O-Acetyl-L-serine + CoA (R00586, EC 2.3.1.30). Catalysed by serine O-acetyltransferase: cysE (KYK33_19260).
2. O-Acetyl-L-serine + Hydrogen sulfide => L-Cysteine. O-Acetyl-L-serine + Hydrogen sulfide <=> L-Cysteine + Acetate (R00897, EC 2.5.1.47). Catalysed by cysteine synthase: cysK (KYK33_06625).

## Isoleucine biosynthesis, pyruvate => 2-oxobutanoate (module M00535, partly present)
1. Pyruvate => (R)-2-Methylmalate. Reaction R07399. No gene is listed for this step.
2. (R)-2-Methylmalate => 2-Methylmaleate. (R)-2-Methylmalate <=> 2-Methylmaleate + H2O (R03896, EC 4.2.1.35). Catalysed by 3-isopropylmalate/(R)-2-methylmalate dehydratase large subunit: leuC (KYK33_16340); 3-isopropylmalate/(R)-2-methylmalate dehydratase small subunit: leuD (KYK33_16345).
3. 2-Methylmaleate => D-erythro-3-Methylmalate. 2-Methylmaleate + H2O <=> D-erythro-3-Methylmalate (R03898, EC 4.2.1.35). Catalysed by 3-isopropylmalate/(R)-2-methylmalate dehydratase large subunit: leuC; 3-isopropylmalate/(R)-2-methylmalate dehydratase small subunit: leuD.
4. D-erythro-3-Methylmalate => 2-Oxobutanoate. 2-Oxobutanoate + CO2 + NADH + H+ <=> D-erythro-3-Methylmalate + NAD+ (R00994, EC 1.1.1.85). Catalysed by 3-isopropylmalate dehydrogenase: leuB (KYK33_16335).

## Cysteine biosynthesis, methionine => cysteine (module M00609, partly present)
1. L-Methionine => S-Adenosyl-L-methionine. Orthophosphate + Diphosphate + S-Adenosyl-L-methionine <=> ATP + L-Methionine + H2O (R00177, EC 2.5.1.6). Catalysed by S-adenosylmethionine synthetase: metK (KYK33_15145).
2. S-Adenosyl-L-methionine => S-Adenosyl-L-homocysteine. Reaction R10404. No gene is listed for this step.
3. S-Adenosyl-L-homocysteine => S-Ribosyl-L-homocysteine. S-Adenosyl-L-homocysteine + H2O <=> S-Ribosyl-L-homocysteine + Adenine (R00194, EC 3.2.2.9). Catalysed by adenosylhomocysteine nucleosidase: mtnN (KYK33_12450), KYK33_16125.
4. S-Ribosyl-L-homocysteine => L-Homocysteine. S-Ribosyl-L-homocysteine <=> (S)-4,5-Dihydroxypentane-2,3-dione + L-Homocysteine (R01291, EC 4.4.1.21). Catalysed by S-ribosylhomocysteine lyase: luxS (KYK33_17180).
5. L-Homocysteine => L-Cystathionine. Reaction R10305. No gene is listed for this step.
6. L-Cystathionine => L-Cysteine. Reaction R01001. No gene is listed for this step.

## Formaldehyde assimilation, ribulose monophosphate pathway (module M00345, partly present)
1. D-Ribulose 5-phosphate + Formaldehyde <=> D-arabino-Hex-3-ulose 6-phosphate. Reaction R05338. No gene is listed for this step.
2. D-arabino-Hex-3-ulose 6-phosphate <=> D-Fructose 6-phosphate. Reaction R05339. No gene is listed for this step.
3. D-Fructose 6-phosphate <=> D-Fructose 1,6-bisphosphate. ATP + D-Fructose 6-phosphate <=> ADP + D-Fructose 1,6-bisphosphate (R00756, EC 2.7.1.11). Catalysed by 6-phosphofructokinase 1: pfkA (KYK33_10950).
4. D-Fructose 1,6-bisphosphate <=> D-Glyceraldehyde 3-phosphate. D-Fructose 1,6-bisphosphate <=> Glycerone phosphate + D-Glyceraldehyde 3-phosphate (R01068, EC 4.1.2.13). Catalysed by fructose-bisphosphate aldolase, class II: fbaA (KYK33_16805).

## Further reactions
- N-Acetyl-L-citrulline => L-Citrulline. N-Acetyl-L-citrulline + H2O <=> Acetate + L-Citrulline (R09107, EC 3.5.1.16). Catalysed by acetylornithine deacetylase: argE.
- L-Threonine => 2-Oxobutanoate. L-Threonine <=> 2-Oxobutanoate + Ammonia (R00996, EC 4.3.1.19). Catalysed by threonine dehydratase: ilvA (KYK33_00580).
- O-Phospho-L-homoserine => L-Threonine. O-Phospho-L-homoserine + H2O <=> L-Threonine + Orthophosphate (R01466, EC 4.2.3.1). Catalysed by threonine synthase: thrC (KYK33_06710).
- Prephenate => L-Arogenate. Oxaloacetate + L-Arogenate <=> L-Aspartate + Prephenate (R01731, EC 2.6.1.57). Catalysed by aromatic-amino-acid transaminase: KYK33_17535.
- L-Arogenate => L-Phenylalanine. L-Arogenate <=> L-Phenylalanine + H2O + CO2 (R00691, EC 4.2.1.51). Catalysed by chorismate mutase / prephenate dehydratase: KYK33_06010.
- D-Ribose 5-phosphate => 5-Phospho-alpha-D-ribose 1-diphosphate. ATP + D-Ribose 5-phosphate <=> AMP + 5-Phospho-alpha-D-ribose 1-diphosphate (R01049, EC 2.7.6.1). Catalysed by ribose-phosphate pyrophosphokinase: KYK33_15270.
- 3-Methyl-2-oxobutanoic acid => alpha-Isopropylmalate. alpha-Isopropylmalate + CoA <=> Acetyl-CoA + 3-Methyl-2-oxobutanoic acid + H2O (R01213, EC 2.3.3.13). Catalysed by 2-isopropylmalate synthase: leuA (KYK33_12325), leuA (KYK33_16330).
- alpha-Isopropylmalate => (2R,3S)-3-Isopropylmalate. (2R,3S)-3-Isopropylmalate <=> alpha-Isopropylmalate (R10170, EC 4.2.1.33). Catalysed by 3-isopropylmalate/(R)-2-methylmalate dehydratase large subunit: leuC; 3-isopropylmalate/(R)-2-methylmalate dehydratase small subunit: leuD.
- (2R,3S)-3-Isopropylmalate => 4-Methyl-2-oxopentanoate. (2R,3S)-3-Isopropylmalate + NAD+ <=> 4-Methyl-2-oxopentanoate + CO2 + NADH + H+ (R10052, EC 1.1.1.85). Catalysed by 3-isopropylmalate dehydrogenase: leuB.
- L-Aspartate <=> Oxaloacetate. L-Aspartate + 2-Oxoglutarate <=> Oxaloacetate + L-Glutamate (R00355, EC 2.6.1.1). Catalysed by aspartate aminotransferase: KYK33_07875.
- L-Aspartate => L-Asparagine. ATP + L-Aspartate + Ammonia <=> AMP + Diphosphate + L-Asparagine (R00483, EC 6.3.1.1). Catalysed by aspartate--ammonia ligase: asnA (KYK33_00890).
- L-Aspartate => L-Asparagine. ATP + L-Aspartate + L-Glutamine + H2O <=> AMP + Diphosphate + L-Asparagine + L-Glutamate (R00578, EC 6.3.5.4). Catalysed by asparagine synthase (glutamine-hydrolysing): asnB (KYK33_08250).
- L-Glutamate => L-Glutamine. ATP + L-Glutamate + Ammonia <=> ADP + Orthophosphate + L-Glutamine (R00253, EC 6.3.1.2). Catalysed by glutamine synthetase: glnA (KYK33_18740), KYK33_19095.
- L-Glutamine => L-Glutamate. 2 L-Glutamate + NADP+ <=> L-Glutamine + 2-Oxoglutarate + NADPH + H+ (R00114, EC 1.4.1.13). Catalysed by glutamate synthase (NADPH) large chain: gltB (KYK33_12440); glutamate synthase (NADPH) small chain: KYK33_12445.
- Glycine <=> L-Serine. 5,10-Methylenetetrahydrofolate + Glycine + H2O <=> Tetrahydrofolate + L-Serine (R00945, EC 2.1.2.1). Catalysed by glycine hydroxymethyltransferase: KYK33_05455.
- L-Serine => Pyruvate. L-Serine <=> Pyruvate + Ammonia (R00220, EC 4.3.1.17, 4.3.1.19). Catalysed by L-serine dehydratase: KYK33_09305, KYK33_09310; threonine dehydratase: ilvA.
- 2-Oxoglutarate <=> L-Glutamate. L-Alanine + 2-Oxoglutarate <=> Pyruvate + L-Glutamate (R00258, EC 2.6.1.2). Catalysed by alanine-synthesizing transaminase: KYK33_12020.
- (S)-1-Pyrroline-5-carboxylate => L-Proline. L-Proline + NAD+ <=> (S)-1-Pyrroline-5-carboxylate + NADH + H+ (R01248, EC 1.5.1.2). Catalysed by pyrroline-5-carboxylate reductase: proC.
- O-Phospho-L-serine => L-Cysteine. O-Phospho-L-serine + Hydrogen sulfide <=> L-Cysteine + Orthophosphate (R07274, EC 2.5.1.47). Catalysed by cysteine synthase: cysK.
- L-Phenylalanine => L-Tyrosine. Tetrahydrobiopterin + L-Phenylalanine + Oxygen <=> Dihydrobiopterin + L-Tyrosine + H2O (R01795, EC 1.14.16.1). Catalysed by phenylalanine-4-hydroxylase: phhA (KYK33_08955).
- O-Acetyl-L-serine => S-Sulfo-L-cysteine. O-Acetyl-L-serine + Thiosulfate <=> S-Sulfo-L-cysteine + Acetate (R03132, EC 2.5.1.144). Catalysed by S-sulfo-L-cysteine synthase (O-acetyl-L-serine-dependent): cysM (KYK33_07375).
- L-Histidinol => L-Histidine. L-Histidinol + 2 NAD+ + H2O <=> L-Histidine + 2 NADH + 2 H+ (R01158, EC 1.1.1.23). Catalysed by histidinol dehydrogenase: hisD.
- L-Leucine <=> 4-Methyl-2-oxopentanoate. L-Leucine + 2-Oxoglutarate <=> 4-Methyl-2-oxopentanoate + L-Glutamate (R01090, EC 2.6.1.42). Catalysed by branched-chain amino acid aminotransferase: KYK33_00570.

## Modules complete in this genome
- Valine/isoleucine biosynthesis, pyruvate => valine / 2-oxobutanoate => isoleucine (M00019)
- Serine biosynthesis, glycerate-3P => serine (M00020)
- Cysteine biosynthesis, serine => cysteine (M00021)
- Shikimate pathway, phosphoenolpyruvate + erythrose-4P => chorismate (M00022)
- Tryptophan biosynthesis, chorismate => tryptophan (M00023)
- Phenylalanine biosynthesis, chorismate => phenylpyruvate => phenylalanine (M00024)
- Tyrosine biosynthesis, chorismate => HPP => tyrosine (M00025)
- Histidine biosynthesis, PRPP => histidine (M00026)
- Ornithine biosynthesis, glutamate => ornithine (M00028)
- Citrate cycle, first carbon oxidation, oxaloacetate => 2-oxoglutarate (M00010)
- Glycolysis, core module involving three-carbon compounds (M00002)
- PRPP biosynthesis, ribose-5P => PRPP (M00005)
- Pentose phosphate pathway, non-oxidative phase, fructose-6P => ribose-5P (M00007)
- Proline biosynthesis, glutamate => proline (M00015)
- Lysine biosynthesis, succinyl-DAP pathway, aspartate => lysine (M00016)
- Methionine biosynthesis, aspartate => homoserine => methionine (M00017)
- Threonine biosynthesis, aspartate => homoserine => threonine (M00018)
- Isoleucine biosynthesis, threonine => 2-oxobutanoate => isoleucine (M00570)
- Leucine biosynthesis, 2-oxoisovalerate => 2-oxoisocaproate (M00432)
- Arginine biosynthesis, ornithine => arginine (M00844)
